AGORA2 Shigella flexneri 1485 80: Tryptophan metabolism
Organism: Shigella flexneri 1485 80
10 reactions and 14 genes.

- 2 Acetyl-CoA ⇌ Acetoacetyl-CoA + Coenzyme A in the cytosol. Acetyl Coenzyme A C-Acetyltransferase (EC 2.3.1.9), encoded by (SF148580_RS14390 or SF148580_RS21375) or (SF148580_RS17065 or SF148580_RS14390 or SF148580_RS21375).
- chorismate + L-glutamine → anthranilate + L-glutamate + proton + Pyruvate in the cytosol. anthranilate synthase (EC 4.1.3.27), encoded by 766155.3.1430_2_5.peg or 766155.3.1431_1.peg or 766155.3.1432_1.peg.
- anthranilate + 5-Phospho-alpha-D-ribose 1-diphosphate → Diphosphate + N-(5-Phospho-D-ribosyl)anthranilate in the cytosol. anthranilate phosphoribosyltransferase (EC 2.4.2.18), encoded by 766155.3.1430_2_5.peg.
- N-(5-Phospho-D-ribosyl)anthranilate ⇌ 1-(2-Carboxyphenylamino)-1-deoxy-D-ribulose 5-phosphate in the cytosol. phosphoribosylanthranilate isomerase (EC 5.3.1.24), encoded by 766155.3.1429_9_6.peg.
- 1-(2-Carboxyphenylamino)-1-deoxy-D-ribulose 5-phosphate + proton → C-(3-Indolyl)-glycerol 3-phosphate + Carbon dioxide + Water in the cytosol. indole-3-glycerol-phosphate synthase (EC 4.1.1.48), encoded by 766155.3.1429_9_6.peg.
- C-(3-Indolyl)-glycerol 3-phosphate + L-serine → Glyceraldehyde 3-phosphate + Water + L-tryptophan in the cytosol. tryptophan synthase (indoleglycerol phosphate) (EC 4.2.1.20), encoded by 766155.3.1427_10.peg or 766155.3.1428_11.peg.
- C-(3-Indolyl)-glycerol 3-phosphate ⇌ Glyceraldehyde 3-phosphate + Indole in the cytosol. (1S,2R)-1-C-(indol-3-yl)glycerol 3-phosphate (EC 4.2.1.20), encoded by SF148580_RS07330 and SF148580_RS07335.
- Indole + L-serine → Water + L-tryptophan in the cytosol. tryptophan synthase (indole) (EC 4.2.1.122, 4.2.1.20), encoded by SF148580_RS07330 and SF148580_RS07335.
- Water + L-tryptophan → Indole + Ammonium + Pyruvate in the cytosol. Tryptophanase (L-tryptophan) irreversible, encoded by SF148580_RS22175.
- chorismate + Ammonium → anthranilate + Water + proton + Pyruvate in the cytosol. anthranilate synthase 2 (EC 4.1.3.27), encoded by SF148580_RS26925 and SF148580_RS07345.

Genes: SF148580_RS14390, SF148580_RS21375, SF148580_RS17065, 766155.3.1430_2_5.peg, 766155.3.1431_1.peg, 766155.3.1432_1.peg, SF148580_RS26925, SF148580_RS07345, 766155.3.1429_9_6.peg, SF148580_RS22175, 766155.3.1427_10.peg, 766155.3.1428_11.peg, SF148580_RS07330, SF148580_RS07335